beta-Lactam resistance - Rhodococcus sp. WB9
KEGG pathway rhwb01501
Organism: Rhodococcus sp. WB9 (Prokaryotes > Bacteria > Actinomycetota > Rhodococcus)
The steps and any description are KEGG's general ones. This genome's genes are matched to them by orthology.
Class: Human Diseases > Drug resistance: antimicrobial

## Interactions and regulation (reference wiring, genes placed by orthology)
  Key: -> activation, -| inhibition, => induced expression, =| repressed expression, --- binding, -+- dissociation, ..> indirect effect, -/- lost interaction, ... state change.
  FND50_19570 [penP] -| beta-Lactam antibiotics
  beta-Lactam antibiotics -| FND50_23445 [ftsI]
  beta-Lactam antibiotics -> FND50_03890 [oppA] group (FND50_03890 [oppA], FND50_03895 [oppB], FND50_03900 [oppC], FND50_03905 [oppF]) (indirect effect)
  beta-Lactam antibiotics -> FND50_18435 [blaR1]
  FND50_18435 [blaR1] -| FND50_18440 [blaI]
  FND50_18440 [blaI] =| FND50_19570 [penP]
  FND50_03890 [oppA] group -> FND50_08715 [nagZ] (indirect effect)
  FND50_08715 [nagZ] -| FND50_18440 [blaI] (indirect effect)

## Genes
  FND50_08715: glycoside hydrolase family 3 protein [K01207; EC 3.2.1.52]
  FND50_03890: ABC transporter substrate-binding protein [K15580]
  FND50_03895: ABC transporter permease [K15581]
  FND50_03900: ABC transporter permease [K15582]
  FND50_03905: ABC transporter ATP-binding protein [K10823]
  FND50_18435: M56 family metallopeptidase [K02172]
  FND50_18440: transcriptional regulator [K02171]
  FND50_19570: serine hydrolase [K17836; EC 3.5.2.6]
  bla (FND50_19580): (GenBank) class
  FND50_23445: penicillin-binding protein 2 [K03587; EC 3.4.16.4]

## Modules complete in this genome
  beta-Lactam resistance, Bla system (M00627)
